# Selenocompound metabolism - Geobacter sp. M18
KEGG pathway geb00450
Organism: Geobacter sp. M18 (Prokaryotes > Bacteria > Thermodesulfobacteriota > Geobacter)
Derived from the reference map by orthology, which does not show that the pathway is active here.
Class: Metabolism > Metabolism of other amino acids

Reactions
Hydrogen selenide => Selenophosphoric acid. ATP + Hydrogen selenide + H2O <=> AMP + Selenophosphoric acid + Orthophosphate (R03595, EC 2.7.9.3). Catalysed by selenide, water dikinase: GM18_0637.
L-Seryl-tRNA(Sec) + Selenophosphoric acid => L-Selenocysteinyl-tRNA(Sec). L-Seryl-tRNA(Sec) + Selenophosphoric acid <=> L-Selenocysteinyl-tRNA(Sec) + Orthophosphate (R08219, EC 2.9.1.1). Catalysed by L-seryl-tRNA(Ser) seleniumtransferase: GM18_4226.
Selenate => Adenylyl selenate. ATP + Selenate <=> Diphosphate + Adenylyl selenate (R04929, EC 2.7.7.4). Catalysed by sulfate adenylyltransferase subunit 1: GM18_1814; sulfate adenylyltransferase subunit 2: GM18_1813.
L-Selenocysteine => L-Selenocystathionine. O-Phosphorylhomoserine + L-Selenocysteine <=> L-Selenocystathionine + Orthophosphate (R04944, EC 2.5.1.48). Catalysed by cystathionine gamma-synthase: GM18_2010.
L-Selenocystathionine => Selenohomocysteine. L-Selenocystathionine + H2O <=> Selenohomocysteine + Ammonia + Pyruvate (R04941, EC 4.4.1.13). Catalysed by cysteine-S-conjugate beta-lyase: GM18_2009; cysteine-S-conjugate beta-lyase: GM18_0085.
Selenohomocysteine => L-Selenomethionine. Selenohomocysteine + 5-Methyltetrahydropteroyltri-L-glutamate <=> L-Selenomethionine + Tetrahydropteroyltri-L-glutamate (R09365, EC 2.1.1.13, 2.1.1.14). Catalysed by 5-methyltetrahydrofolate--homocysteine methyltransferase: GM18_0314; 5-methyltetrahydropteroyltriglutamate--homocysteine methyltransferase: GM18_2713; methionine synthase / methylenetetrahydrofolate reductase (NADH): GM18_3740.
L-Selenomethionine => Selenomethionyl-tRNA(Met). ATP + L-Selenomethionine + tRNA(Met) <=> AMP + Diphosphate + Selenomethionyl-tRNA(Met) (R04773, EC 6.1.1.10). Catalysed by methionyl-tRNA synthetase: GM18_3249.
L-Selenocysteine => L-Selenocystathionine. O-Succinyl-L-homoserine + L-Selenocysteine <=> L-Selenocystathionine + Succinate (R04946, EC 2.5.1.48). Catalysed by cystathionine gamma-synthase: GM18_2010.
Selenite => Hydrogen selenide. Hydrogen selenide + 3 NADP+ + 3 H2O <=> Selenite + 3 NADPH + 5 H+ (R03596, EC 1.8.1.9). Catalysed by thioredoxin reductase (NADPH): GM18_4135.
Methylselenic acid => Methaneselenol. 2 NADPH + 2 H+ + Methylselenic acid <=> 2 NADP+ + 2 H2O + Methaneselenol (R09372, EC 1.8.1.9). Catalysed by thioredoxin reductase (NADPH): GM18_4135.
